Pathway: Alanine, aspartate and glutamate metabolism - Paenibacillus sp. FA6
KEGG pathway pafa00250
Organism: Paenibacillus sp. FA6 (Prokaryotes > Bacteria > Bacilli > Paenibacillus)
Genes are placed on KEGG's reference pathway by orthology. The organism may not use every step.
Only part of this genome's gene assignments is listed here.
Class: Metabolism > Amino acid metabolism

Reactions
  L-Glutamate => L-Glutamine. ATP + L-Glutamate + Ammonia <=> ADP + Orthophosphate + L-Glutamine (R00253, EC 6.3.1.2). Catalysed by glutamine synthetase: glnA (ACP8HI_10120).
  L-Glutamine => Ammonia + L-Glutamate. L-Glutamine + H2O <=> L-Glutamate + Ammonia (R00256, EC 6.3.5.5). Catalysed by carbamoyl-phosphate synthase large subunit: carB (ACP8HI_13740).
  L-Glutamine => Carbamoyl phosphate. 2 ATP + L-Glutamine + HCO3- + H2O <=> 2 ADP + Orthophosphate + L-Glutamate + Carbamoyl phosphate (R00575, EC 6.3.5.5). Catalysed by carbamoyl-phosphate synthase large subunit: carB.
  N6-(1,2-Dicarboxyethyl)-AMP => Fumarate. N6-(1,2-Dicarboxyethyl)-AMP <=> Fumarate + AMP (R01083, EC 4.3.2.2). Catalysed by adenylosuccinate lyase: purB (ACP8HI_00530).
  N-(L-Arginino)succinate => Fumarate. N-(L-Arginino)succinate <=> Fumarate + L-Arginine (R01086, EC 4.3.2.1). Catalysed by argininosuccinate lyase: argH (ACP8HI_25385).
